1041522.3 (emmamglass/ProbioticsAndWomensHealth): Biosynthesis of type II polyketide products
Organism: Mycobacterium colombiense CECT 3035
7 reactions and 5 genes.
The model file names no subsystems; reactions are grouped by the subsystem or pathway that their identifiers have in BiGG, VMH, KEGG or MetaCyc, so a group may be only a fragment of its pathway.
The model names genes by KEGG entries, such as sdv:BN159_2506. These are probably homologs, not this organism's own genes.

1. aclacinomycin N:oxygen oxidoreductase (rxn16175_c), EC 1.1.3.-, 1.1.3.45
   (1R,2R,4S)-2-ethyl-2,7-dihydroxy-1-(methoxycarbonyl)-6,11-dioxo-4-{[2,3,6-trideoxy-4-O-{2,6-dideoxy-4-O-[(2S,5S,6S)-5-hydroxy-6-methyltetrahydro-2H-pyran-2-yl]-alpha-L-lyxo-hexopyranosyl}-3-(dimethylammonio)-alpha-L-lyxo-hexopyranosyl]oxy}-1,2,3,4,6,11-hexahydrotetracen-5-olate + O2 -> (1R,2R,4S)-2-ethyl-2,7-dihydroxy-1-(methoxycarbonyl)-6,11-dioxo-4-{[2,3,6-trideoxy-4-O-{2,6-dideoxy-4-O-[(2R,6S)-6-methyl-5-oxotetrahydro-2H-pyran-2-yl]-alpha-L-lyxo-hexopyranosyl}-3-(dimethylammonio)-alpha-L-lyxo-hexopyranosyl]oxy}-1,2,3,4,6,11-hexahydrotetracen-5-olate + H2O2  (cytosol)
   Genes: ag:ABI15166

2. aclacinomycin A:oxygen oxidoreductase (rxn16176_c), EC 1.3.3.-, 1.3.3.14
   O2 + (1R,2R,4S)-2-ethyl-2,7-dihydroxy-1-(methoxycarbonyl)-6,11-dioxo-4-{[2,3,6-trideoxy-4-O-{2,6-dideoxy-4-O-[(2R,6S)-6-methyl-5-oxotetrahydro-2H-pyran-2-yl]-alpha-L-lyxo-hexopyranosyl}-3-(dimethylammonio)-alpha-L-lyxo-hexopyranosyl]oxy}-1,2,3,4,6,11-hexahydrotetracen-5-olate -> (1R,2R,4S)-2-ethyl-2,7-dihydroxy-1-(methoxycarbonyl)-6,11-dioxo-4-{[2,3,6-trideoxy-4-O-{2,6-dideoxy-4-O-[(2R,6S)-6-methyl-5-oxo-5,6-dihydro-2H-pyran-2-yl]-alpha-L-lyxo-hexopyranosyl}-3-(dimethylazaniumyl)-alpha-L-lyxo-hexopyranosyl]oxy}-1,2,3,4,6,11-hexahydrotetracen-5-olate + H2O2  (cytosol)
   Genes: ag:ABI15166

3. R09354 (rxn16195_c)
   Plicamycin -> 4'-keto-mithramycin + 2 H+  (cytosol)
   Genes: ag:CAK50787

4. epsilon-rhodomycin-T acylhydrolase (rxn16178_c)
   epsilon-Rhodomycin T + H2O <-> 15-Demethoxy-epsilon-rhodomycin + H+ + Methanol  (cytosol)
   Genes: ag:AAA83422

5. rxn04527 (rxn04527_c)
   (S)-DNPA + 2 H+ <-> 5-Deoxodihydrokalafungin  (cytosol)
   Genes: sdv:BN159_2506

6. S-Adenosyl-L-Methionine:Aklanonic-Acid O-Methyltransferase (rxn04512_c), EC 2.1.1.-, 2.1.1.288
   Aklanonic acid + S-Adenosyl-L-methionine <-> Aklanonic acid methyl ester + S-Adenosyl-homocysteine  (cytosol)
   Genes: mau:Micau_3998

7. S-Adenosyl-L-Methionine:Nogalonic-Acid O-Methyltransferase (rxn07140_c), EC 2.1.1.-
   Nogalonic acid + S-Adenosyl-L-methionine <-> NAME + S-Adenosyl-homocysteine  (cytosol)
   Genes: mau:Micau_3998